# Monobactam biosynthesis - Paenibacillus mucilaginosus K02
KEGG pathway pmw00261
Organism: Paenibacillus mucilaginosus K02 (Prokaryotes > Bacteria > Bacilli > Paenibacillus)
Projected from a reference pathway through KEGG orthologs, so not all of it need apply to this organism.
Class: Metabolism > Biosynthesis of other secondary metabolites

Reactions:
- L-Aspartate => 4-Phospho-L-aspartate. ATP + L-Aspartate <=> ADP + 4-Phospho-L-aspartate (R00480, EC 2.7.2.4). Catalysed by aspartate kinase: B2K_14725, B2K_26405.
- Sulfate => Adenylyl sulfate. ATP + Sulfate <=> Diphosphate + Adenylyl sulfate (R00529, EC 2.7.7.4). Catalysed by sulfate adenylyltransferase: sat (B2K_35490).
- Pyruvate + L-Aspartate 4-semialdehyde => (2S,4S)-4-Hydroxy-2,3,4,5-tetrahydrodipicolinate. L-Aspartate 4-semialdehyde + Pyruvate <=> (2S,4S)-4-Hydroxy-2,3,4,5-tetrahydrodipicolinate + H2O (R10147, EC 4.3.3.7). Catalysed by 4-hydroxy-tetrahydrodipicolinate synthase: B2K_21350, B2K_22135, B2K_21610, B2K_26400, B2K_30055.
- (2S,4S)-4-Hydroxy-2,3,4,5-tetrahydrodipicolinate => 2,3,4,5-Tetrahydrodipicolinate. 2,3,4,5-Tetrahydrodipicolinate + NAD+ + H2O <=> (2S,4S)-4-Hydroxy-2,3,4,5-tetrahydrodipicolinate + NADH + H+ (R04198, EC 1.17.1.8). Catalysed by 4-hydroxy-tetrahydrodipicolinate reductase: B2K_15495.
- (2S,4S)-4-Hydroxy-2,3,4,5-tetrahydrodipicolinate => 2,3,4,5-Tetrahydrodipicolinate. 2,3,4,5-Tetrahydrodipicolinate + NADP+ + H2O <=> (2S,4S)-4-Hydroxy-2,3,4,5-tetrahydrodipicolinate + NADPH + H+ (R04199, EC 1.17.1.8). Catalysed by 4-hydroxy-tetrahydrodipicolinate reductase: B2K_15495.

Other genes on the map:
- B2K_26410: aspartate-semialdehyde dehydrogenase [K00133; EC 1.2.1.11]
- B2K_29355: aspartate-semialdehyde dehydrogenase [K00133; EC 1.2.1.11]
